Leucine degradation in Homo sapiens
Subsystem of S1SBMLmodel (MolecularBioinformatics/NAD-GSMM), a genome-scale metabolic model of Homo sapiens. It holds 5 reactions and 9 genes.

reaction | equation | compartment | EC | gene rule | PMID
LEUTAm: LEUTAm L-Leucine + 2-Oxoglutarate --> 4-Methyl-2-oxopentanoate + L-Glutamate | 2-Oxoglutarate + L-Leucine ⇌ 4-Methyl-2-oxopentanoate + L-Glutamate | unknownCompartment2 | 2.6.1.42 | BCAT2 | -
OIVD1m: OIVD1m 4-Methyl-2-oxopentanoate + NAD+ + CoA -> NADH + CO2 + 3-Methylbutanoyl-CoA | 4-Methyl-2-oxopentanoate + CoA + NAD → CO2 + 3-Methylbutanoyl-CoA + NADH | unknownCompartment2 | 1.2.4.4, 2.3.1.168, 1.8.1.4 | BCKDHA and BCKDHB and DBT and DLD | -
r0655: r0655 3-Methylbutanoyl-CoA + Q --> 3-Methylcrotonyl-CoA + QH2 | 3-Methylbutanoyl-CoA + Ubiquinone → 3-Methylcrotonyl-CoA + Ubiquinol | unknownCompartment2 | 1.3.8.4 | IVD | -
MCCCrm: MCCCrm ATP + 3-Methylcrotonyl-CoA + HCO3 ---> ADP + Orthophosphate + 3-Methylglutaconyl-CoA | 3-Methylcrotonyl-CoA + ATP + HCO3- → 3-Methylglutaconyl-CoA + ADP + H + Orthophosphate | unknownCompartment2 | 6.4.1.4 | MCCC1 and MCCC2 | -
MGCHrm: MGCHrm 3-Methylglutaconyl-CoA + H2O --> (S)-3-Hydroxy-3-methylglutaryl-CoA | 3-Methylglutaconyl-CoA + H2O ⇌ (S)-3-Hydroxy-3-methylglutaryl-CoA | unknownCompartment2 | 4.2.1.18 | AUH | -

Genes: BCAT2, BCKDHA, BCKDHB, DBT, DLD, IVD, MCCC1, MCCC2, AUH